A KEGG organism pathway
Organism: Bradymonas sediminis (Prokaryotes > Bacteria > Deltaproteobacteria > Bradymonas)
The steps and any description are KEGG's general ones. This genome's genes are matched to them by orthology.
Only part of this genome's gene assignments is listed here.

[Reaction sequence 1]
Step 1: D-Fructose 6-phosphate => D-Glucosamine 6-phosphate. L-Glutamine + D-Fructose 6-phosphate <=> L-Glutamate + D-Glucosamine 6-phosphate (R00768, EC 2.6.1.16). Catalysed by glutamine---fructose-6-phosphate transaminase (isomerizing): glmS (DN745_18765).
Step 2: D-Glucosamine 6-phosphate => alpha-D-Glucosamine 1-phosphate. alpha-D-Glucosamine 1-phosphate <=> D-Glucosamine 6-phosphate (R02060, EC 5.4.2.10). Catalysed by phosphoglucosamine mutase: DN745_09135.
Step 3: alpha-D-Glucosamine 1-phosphate => N-Acetyl-alpha-D-glucosamine 1-phosphate. Acetyl-CoA + alpha-D-Glucosamine 1-phosphate <=> CoA + N-Acetyl-alpha-D-glucosamine 1-phosphate (R05332, EC 2.3.1.157). Catalysed by bifunctional UDP-N-acetylglucosamine pyrophosphorylase / glucosamine-1-phosphate N-acetyltransferase: glmU (DN745_15790).
Step 4: N-Acetyl-alpha-D-glucosamine 1-phosphate => UDP-N-acetyl-alpha-D-glucosamine. UTP + N-Acetyl-alpha-D-glucosamine 1-phosphate <=> Diphosphate + UDP-N-acetyl-alpha-D-glucosamine (R00416, EC 2.7.7.23). Catalysed by bifunctional UDP-N-acetylglucosamine pyrophosphorylase / glucosamine-1-phosphate N-acetyltransferase: glmU.
Step 5: UDP-N-acetyl-alpha-D-glucosamine => UDP-N-acetyl-3-(1-carboxyvinyl)-D-glucosamine. Phosphoenolpyruvate + UDP-N-acetyl-alpha-D-glucosamine <=> UDP-N-acetyl-3-(1-carboxyvinyl)-D-glucosamine + Orthophosphate (R00660, EC 2.5.1.7). Catalysed by UDP-N-acetylglucosamine 1-carboxyvinyltransferase: murA (DN745_05190).
Step 6: UDP-N-acetyl-3-(1-carboxyvinyl)-D-glucosamine => UDP-N-acetylmuramate. UDP-N-acetylmuramate + NAD+ <=> UDP-N-acetyl-3-(1-carboxyvinyl)-D-glucosamine + NADH + H+ (R03191, EC 1.3.1.98). Catalysed by UDP-N-acetylmuramate dehydrogenase: DN745_05010. Alternatively: UDP-N-acetylmuramate + NADP+ <=> UDP-N-acetyl-3-(1-carboxyvinyl)-D-glucosamine + NADPH + H+ (R03192, EC 1.3.1.98). Catalysed by UDP-N-acetylmuramate dehydrogenase: DN745_05010.

[Reaction sequence 2]
Step 1: alpha-D-Glucose => alpha-D-Glucose 6-phosphate. ATP + alpha-D-Glucose <=> ADP + alpha-D-Glucose 6-phosphate (R01786, EC 2.7.1.2). Catalysed by glucokinase: DN745_18045.
Step 2: alpha-D-Glucose 6-phosphate => D-Glucose 1-phosphate. D-Glucose 1-phosphate <=> alpha-D-Glucose 6-phosphate (R00959, EC 5.4.2.2). Catalysed by phosphomannomutase / phosphoglucomutase: DN745_06350.
Step 3: D-Glucose 1-phosphate => UDP-glucose. UTP + D-Glucose 1-phosphate <=> Diphosphate + UDP-glucose (R00289, EC 2.7.7.9). Catalysed by UTP--glucose-1-phosphate uridylyltransferase: galU (DN745_00780).

[Reaction sequence 3]
Step 1: D-Fructose 6-phosphate <=> D-Mannose 6-phosphate. D-Mannose 6-phosphate <=> D-Fructose 6-phosphate (R00772, EC 5.3.1.8). Catalysed by mannose-6-phosphate isomerase: DN745_08440.
Step 2: D-Mannose 6-phosphate <=> D-Mannose 1-phosphate (R01818, EC 5.4.2.8). Catalysed by phosphomannomutase / phosphoglucomutase: DN745_06350.
Step 3: D-Mannose 1-phosphate => GDP-mannose. GTP + D-Mannose 1-phosphate <=> Diphosphate + GDP-mannose (R00885, EC 2.7.7.13). Catalysed by mannose-1-phosphate guanylyltransferase: DN745_11085; mannose-1-phosphate guanylyltransferase: DN745_06805.

[Reaction sequence 4]
Step 1: GDP-mannose => GDP-4-dehydro-6-deoxy-D-mannose. GDP-mannose <=> GDP-4-dehydro-6-deoxy-D-mannose + H2O (R00888, EC 4.2.1.47). Catalysed by GDPmannose 4,6-dehydratase: gmd (DN745_18080).
Step 2: GDP-4-dehydro-6-deoxy-D-mannose => GDP-L-fucose. GDP-L-fucose + NADP+ <=> GDP-4-dehydro-6-deoxy-D-mannose + NADPH + H+ (R05692, EC 1.1.1.271). Catalysed by GDP-L-fucose synthase: DN745_18085.

[Reaction sequence 5 (genes listed for only part of it)]
Step 1: UDP-N-acetyl-alpha-D-glucosamine => UDP-N-acetyl-2-amino-2-deoxy-D-glucuronate. UDP-N-acetyl-alpha-D-glucosamine + 2 NAD+ + H2O <=> UDP-N-acetyl-2-amino-2-deoxy-D-glucuronate + 2 NADH + 2 H+ (R00421, EC 1.1.1.136). Catalysed by UDP-N-acetyl-D-glucosamine dehydrogenase: DN745_00825.
Step 2: UDP-N-acetyl-2-amino-2-deoxy-D-glucuronate => UDP-2-acetamido-2-deoxy-alpha-D-ribo-hex-3-uluronate. UDP-N-acetyl-2-amino-2-deoxy-D-glucuronate + NAD+ <=> UDP-2-acetamido-2-deoxy-alpha-D-ribo-hex-3-uluronate + NADH + H+ (R10140, EC 1.1.1.335). Catalysed by UDP-N-acetyl-2-amino-2-deoxyglucuronate dehydrogenase: DN745_14955.
Step 3: UDP-2-acetamido-2-deoxy-alpha-D-ribo-hex-3-uluronate => UDP-2-acetamido-3-amino-2,3-dideoxy-alpha-D-glucuronate. Reaction R10141.
Step 4: UDP-2-acetamido-3-amino-2,3-dideoxy-alpha-D-glucuronate => UDP-2,3-diacetamido-2,3-dideoxy-alpha-D-glucuronate. Acetyl-CoA + UDP-2-acetamido-3-amino-2,3-dideoxy-alpha-D-glucuronate <=> CoA + UDP-2,3-diacetamido-2,3-dideoxy-alpha-D-glucuronate (R10100, EC 2.3.1.201). Catalysed by UDP-2-acetamido-3-amino-2,3-dideoxy-glucuronate N-acetyltransferase: DN745_14960.
Step 5: UDP-2,3-diacetamido-2,3-dideoxy-alpha-D-glucuronate => UDP-2,3-diacetamido-2,3-dideoxy-alpha-D-mannuronate. Reaction R09600.

[Further reactions]
N-Acetylmuramate => N-Acetylmuramic acid alpha-1-phosphate. N-Acetylmuramate + ATP <=> N-Acetylmuramic acid alpha-1-phosphate + ADP (R11024, EC 2.7.1.221). Catalysed by N-acetylmuramate 1-kinase: DN745_16105.
UDP-glucose => UDP-glucuronate. UDP-glucose + H2O + 2 NAD+ <=> UDP-glucuronate + 2 NADH + 2 H+ (R00286, EC 1.1.1.22). Catalysed by UDPglucose 6-dehydrogenase: DN745_10720.
UDP-glucose <=> UDP-alpha-D-galactose (R00291, EC 5.1.3.2). Catalysed by UDP-glucose 4-epimerase: DN745_02260, galE (DN745_07795), DN745_09980, DN745_17510, DN745_17615.
D-Glucose 1-phosphate => ADP-glucose. ATP + D-Glucose 1-phosphate <=> Diphosphate + ADP-glucose (R00948, EC 2.7.7.27). Catalysed by glucose-1-phosphate adenylyltransferase: glgC (DN745_17210).
alpha-D-Glucose 6-phosphate <=> D-Fructose 6-phosphate (R13199, EC 5.3.1.9). Catalysed by glucose-6-phosphate isomerase: DN745_08305.
N-Acetyl-D-glucosamine => N-Acetyl-alpha-D-glucosamine 1-phosphate. N-Acetyl-D-glucosamine + ATP <=> N-Acetyl-alpha-D-glucosamine 1-phosphate + ADP (R08968, EC 2.7.1.162, 2.7.1.-). Catalysed by N-acetylmuramate 1-kinase: DN745_16105.

This pathway is Biosynthesis of nucleotide sugars - Bradymonas sediminis.
KEGG pathway bsed01250
Class: Pathway map

[Modules complete in this genome]
UDP-Glc biosynthesis, Glc => UDP-Glc (M00549)
UDP-GlcNAc biosynthesis, prokaryotes, Fru-6P => UDP-GlcNAc (M00909)
UDP-MurNAc biosynthesis, Fru-6P => UDP-MurNAc (M00995)
GDP-L-Fuc biosynthesis, GDP-Man => GDP-L-Fuc (M01016)
GDP-Man biosynthesis, Fru-6P => GDP-Man (M01000)
